Transport, Inner Membrane in an organism or community that the file does not name
Subsystem of Saldivar2024 - iAS473 - Methylacidiphilum fumariolicum - GEM (zoey-rw/soil_microbe_GEMs), a genome-scale metabolic model of an organism or community that the file does not name. It holds 19 reactions and 5 genes.
The model file names no subsystems; reactions are grouped by the subsystem or pathway that their identifiers have in BiGG, VMH, KEGG or MetaCyc, so a group may be only a fragment of its pathway.

1. D-alanyl-D-alanine (DalaDala) transport via ABC system (periplasm), EC 7.4.2.9
   D-alanyl-D-alanine [periplasm] + ATP [cytosol] + H2O [cytosol] ⇌ ADP [cytosol] + D-alanyl-D-alanine [cytosol] + 2 H+ [cytosol] + phosphate [cytosol]
   Genes: KZZ20_RS07220

2. Iron (II) transport via ABC system (GTP) (periplasm)
   Fe2+ [periplasm] + GTP [cytosol] + H2O [cytosol] → Fe2+ [cytosol] + GDP [cytosol] + H+ [cytosol] + phosphate [cytosol]
   Genes: KZZ20_RS07335

3. Fatty-acid--CoA ligase (isobutanoate transport via vectoral Co-A coupling), EC 6.2.1.1
   ATP + CoA + isobutanoate ⇌ AMP + isobutanoyl-CoA + diphosphate  (cytosol)
   Genes: acs

4. Hydrogen transport diffusion (periplasm)
   H2 [periplasm] ⇌ H2 [cytosol]

5. CO2 transporter via diffusion (periplasm)
   CO2 [periplasm] ⇌ CO2 [cytosol]

6. Nitrogen exchange, diffusion (periplasm)
   N2 [periplasm] ⇌ N2 [cytosol]

7. H2O transport via diffusion (periplasm)
   H2O [periplasm] ⇌ H2O [cytosol]

8. Cob(1)alamin transport via ABC system (periplasm), EC 3.6.3.33
   ATP [cytosol] + H2O [cytosol] + cobalamin [periplasm] → ADP [cytosol] + cobalamin [cytosol] + H+ [cytosol] + phosphate [cytosol]
   Genes: KZZ20_RS04870

9. Formaldehyde transport via diffusion (periplasm)
   formaldehyde [periplasm] ⇌ formaldehyde [cytosol]

10. Mercury  Hg2  transport via diffusion  periplasm to cytoplasm
   Hg2+ [periplasm] → Hg2+ [cytosol]
   Genes: KZZ20_RS04780

11. Calcium transport via ABC system (periplasm), EC 3.6.3.8
   ATP [cytosol] + H2O [cytosol] + Calcium [periplasm] → ADP [cytosol] + Calcium [cytosol] + H+ [cytosol] + phosphate [cytosol]

12. Formate transport via diffusion (cytoplasm to periplasm)
   formate [periplasm] ⇌ formate [cytosol] + H+ [cytosol]

13. Succinate transport via diffusion in (periplasm)
   succinate [periplasm] ⇌ succinate [cytosol] + 2 H+ [cytosol]

14. 2-oxoglutarate reversible transport via symport (periplasm)
   2-oxoglutarate [periplasm] + H+ [periplasm] ⇌ 2-oxoglutarate [cytosol] + 3 H+ [cytosol]

15. Acetate reversible transport via proton symport (periplasm)
   acetate [periplasm] + H+ [periplasm] ⇌ acetate [cytosol] + 2 H+ [cytosol]

16. Pyruvate reversible transport via proton symport (periplasm)
   H+ [periplasm] + pyruvate [periplasm] ⇌ 2 H+ [cytosol] + pyruvate [cytosol]

17. L-lactate reversible transport via proton symport (periplasm)
   H+ [periplasm] + (S)-lactate [periplasm] ⇌ 2 H+ [cytosol] + (S)-lactate [cytosol]

18. Ethanol reversible transport via diffusion (periplasm)
   ethanol [periplasm] ⇌ ethanol [cytosol]

19. Cyanate transport via proton symport (periplasm)
   cyanate [periplasm] + H+ [periplasm] → cyanate [cytosol] + H+ [cytosol]

Genes: KZZ20_RS07220, KZZ20_RS07335, acs, KZZ20_RS04870, KZZ20_RS04780